AGORA2 Acinetobacter radioresistens SH164: N-glycan degradation
Organism: Acinetobacter radioresistens SH164
5 reactions and 5 genes.

- CMP-N-acetyl-beta-neuraminate(2-) + alpha-N-acetylneuraminosyl-(2->3)-beta-D-galactosyl-(1->4)-beta-D-glucosylceramide(1-) <=> CMP + GD3 + H+ in the cytosol. CMP-N-acetylneuraminate:alpha-N-acetylneuraminyl-2,3-beta-D-galactoside alpha-2,8-N-acetylneuraminyltransferase, encoded by HMPREF0018_RS04620.
- alpha-N-Acetylneuraminyl-2,3-beta-D-galactosyl-R + CMP-N-acetyl-beta-neuraminate(2-) <=> alpha-N-Acetylneuraminyl-2,8-alpha-N-acetylneuraminyl-2,3-beta-D- galactosyl-R + CMP + H+ in the cytosol. CMP-N-acetylneuraminate:alpha-N-acetylneuraminyl-2,3-beta-D-galactoside alpha-2,8-N-acetylneuraminyltransferase, encoded by HMPREF0018_RS04620.
- D-galactopyranose 1-phosphate + H2O <=> L-Galactose + phosphate in the cytosol. beta-L-galactose-1-phosphate phosphohydrolase, encoded by WP_005018839.1.
- D-Fuconate <=> 2-Dehydro-3-deoxy-D-fuconate + H2O in the cytosol. D-Fuconate hydro-lyase, encoded by WP_005014738.1.
- D-Galactosyl-1,4-beta-D-glucosyl-R + UDP-D-galactose(2-) <=> D-Galactosyl-1,3-beta-D-galactosyl-1,4-beta-D-glucosyl-R + H+ + UDP in the cytosol. UDP-alpha-D-galactose:D-galactosyl-(1->4)-beta-D-glucosyl-R 3-beta-galactosyltransferase, encoded by WP_005020093.1 or HMPREF0018_RS09280.

Genes: HMPREF0018_RS04620, WP_005018839.1, WP_005014738.1, WP_005020093.1, HMPREF0018_RS09280